Cardiolipin Biosynthesis CL(22:6(4Z,7Z,10Z,13Z,16Z,19Z)/22:5(7Z,10Z,13Z,16Z,19Z)/22:5(7Z,10Z,13Z,16Z,19Z)/18:2(9Z,12Z)) (SMP0255700)

Organism: Homo sapiens
Category: Metabolite Pathway / Metabolic

Summary:
Cardiolipin (CL) is an important component of the inner mitochondrial membrane where it constitutes about 20% of the total lipid composition. It is essential for the optimal function of numerous enzymes that are involved in mitochondrial energy metabolism (Wikipedia). Cardiolipin biosynthesis occurs mainly in the mitochondria, but there also exists an alternative synthesis route for CDP-diacylglycerol that takes place in the endoplasmic reticulum. This second route may supplement this pathway. All membrane-localized enzymes are coloured dark green in the image. First, dihydroxyacetone phosphate (or glycerone phosphate) from glycolysis is used by the cytosolic enzyme glycerol-3-phosphate dehydrogenase [NAD(+)] to synthesize sn-glycerol 3-phosphate. Second, the mitochondrial outer membrane enzyme glycerol-3-phosphate acyltransferase esterifies an acyl-group to the sn-1 position of sn-glycerol 3-phosphate to form 1-acyl-sn-glycerol 3-phosphate (lysophosphatidic acid or LPA). Third, the enzyme 1-acyl-sn-glycerol-3-phosphate acyltransferase converts LPA into phosphatidic acid (PA or 1,2-diacyl-sn-glycerol 3-phosphate) by esterifying an acyl-group to the sn-2 position of the glycerol backbone. PA is then transferred to the inner mitochondrial membrane to continue cardiolipin synthesis. Fourth, magnesium-dependent phosphatidate cytidylyltransferase catalyzes the conversion of PA into CDP-diacylglycerol. Fifth, CDP-diacylglycerol--glycerol-3-phosphate 3-phosphatidyltransferase synthesizes phosphatidylglycerophosphate (PGP). Sixth, phosphatidylglycerophosphatase and protein-tyrosine phosphatase dephosphorylates PGP to form phosphatidylglycerol (PG). Last, cardiolipin synthase catalyzes the synthesis of cardiolipin by transferring a phosphatidyl group from a second CDP-diacylglycerol to PG. It requires a divalent metal cation cofactor.

Proteins:
Glycerol-3-phosphate dehydrogenase [NAD(+)], cytoplasmic (GPD1, P21695); 1-Acyl-sn-glycerol-3-phosphate acyltransferase epsilon (AGPAT5, Q9NUQ2); Phosphatidate cytidylyltransferase 2 (CDS2, O95674); CDP-diacylglycerol--glycerol-3-phosphate 3-phosphatidyltransferase, mitochondrial (PGS1, Q32NB8); Phosphatidylglycerophosphatase and protein-tyrosine phosphatase 1 (PTPMT1, Q8WUK0); Cardiolipin synthase (CRLS1, Q9UJA2); Glycerol-3-phosphate acyltransferase

Genes in the diagram:
GPAM

Metabolites:
CDP-DG(22:5(7Z,10Z,13Z,16Z,19Z)/18:2(9Z,12Z)); CDP-DG(22:6(4Z,7Z,10Z,13Z,16Z,19Z)/22:5(7Z,10Z,13Z,16Z,19Z)); Clupanodonoyl-CoA; Coenzyme A; Cytidine monophosphate; Cytidine triphosphate; Dihydroxyacetone phosphate; Docosahexaenoyl-CoA; Glycerol 3-phosphate; Hydrogen Ion; LysoPA(22:6(4Z,7Z,10Z,13Z,16Z,19Z)/0:0); NAD; NADH; PA(22:6(4Z,7Z,10Z,13Z,16Z,19Z)/22:5(7Z,10Z,13Z,16Z,19Z)); PG(16:0/16:0); PGP(22:6(4Z,7Z,10Z,13Z,16Z,19Z)/22:5(7Z,10Z,13Z,16Z,19Z)); Phosphate; Pyrophosphate; Water

Reactions among these elements:
1. Dihydroxyacetone phosphate + NADH => Glycerol 3-phosphate + NAD; catalysed by Glycerol-3-phosphate dehydrogenase [NAD(+)], cytoplasmic (GPD1)
2. Docosahexaenoyl-CoA + Glycerol 3-phosphate => Coenzyme A + LysoPA(22:6(4Z,7Z,10Z,13Z,16Z,19Z)/0:0); catalysed by Glycerol-3-phosphate acyltransferase (GPAM)
3. LysoPA(22:6(4Z,7Z,10Z,13Z,16Z,19Z)/0:0) + Clupanodonoyl-CoA => PA(22:6(4Z,7Z,10Z,13Z,16Z,19Z)/22:5(7Z,10Z,13Z,16Z,19Z)) + Coenzyme A; catalysed by 1-Acyl-sn-glycerol-3-phosphate acyltransferase epsilon (AGPAT5)
4. Cytidine triphosphate + PA(22:6(4Z,7Z,10Z,13Z,16Z,19Z)/22:5(7Z,10Z,13Z,16Z,19Z)) => Pyrophosphate + CDP-DG(22:6(4Z,7Z,10Z,13Z,16Z,19Z)/22:5(7Z,10Z,13Z,16Z,19Z)); catalysed by Phosphatidate cytidylyltransferase 2 (CDS2)
5. CDP-DG(22:6(4Z,7Z,10Z,13Z,16Z,19Z)/22:5(7Z,10Z,13Z,16Z,19Z)) + Glycerol 3-phosphate => PGP(22:6(4Z,7Z,10Z,13Z,16Z,19Z)/22:5(7Z,10Z,13Z,16Z,19Z)) + Cytidine monophosphate; catalysed by CDP-diacylglycerol--glycerol-3-phosphate 3-phosphatidyltransferase, mitochondrial (PGS1)

References:
PMID 16678169, PMID 21173190, PMID 22409430, PMID 18238778, PMID 24549054, PMID 7772607, PMID 14702039, PMID 17974005